One subsystem of Lactobacillus plantarum strain FlyG20.1.4 (Tjmoutinho/Lactobacillus), a genome-scale metabolic model of Lactiplantibacillus plantarum: 18 reactions and 5 genes.
The model file names no subsystems; reactions are grouped by the subsystem or pathway that their identifiers have in BiGG, VMH, KEGG or MetaCyc, so a group may be only a fragment of its pathway.

1. Dodecanoyl-[acyl-carrier protein]:malonyl-CoA C-acyltransferase(decarboxylating, oxoacyl- and enoyl-reducing), EC 1.3.1.9, 2.3.1.86
   NADH + 2 H+ + (2E)-Dodecenoyl-[acp] => NAD + Dodecanoyl-ACP  (cytosol)
   Genes: 1590_._608_._peg_._366

2. dodecanoyl-[acyl-carrier-protein]:malonyl-[acyl-carrier-protein] C-acyltransferase (decarboxylating), EC 2.3.1.179, 2.3.1.180, 2.3.1.41
   Dodecanoyl-ACP + Malonyl-acyl-carrierprotein- => CO2 + 3-oxotetradecanoyl-acp + ACP  (cytosol)
   Genes: (1590_._608_._peg_._1336 or 1590_._608_._peg_._376) and 1590_._608_._peg_._372

3. [Acyl-carrier-protein] acetyltransferase
   CoA + H+ + hexadecanoyl-acp <=> Palmitoyl-CoA + ACP  (cytosol)
   Genes: 1590_._608_._peg_._374

4. Malonyl-CoA:[acyl-carrier-protein] S-malonyltransferase, EC 2.3.1.39, 2.3.1.85, 2.3.1.86
   H+ + Malonyl-CoA + ACP <=> CoA + Malonyl-acyl-carrierprotein-  (cytosol)
   Genes: 1590_._608_._peg_._374

5. butyryl-[acyl-carrier protein]:malonyl-[acyl-carrier-protein] C-acyltransferase (decarboxylating), EC 2.3.1.179, 2.3.1.180, 2.3.1.41
   Butyryl-ACP + Malonyl-acyl-carrierprotein- => CO2 + 3-Oxohexanoyl-[acp] + ACP  (cytosol)
   Genes: (1590_._608_._peg_._1336 or 1590_._608_._peg_._376) and 1590_._608_._peg_._372

6. acetyl-CoA:[acyl-carrier-protein] S-acetyltransferase, EC 2.3.1.179, 2.3.1.180, 2.3.1.38
   Acetyl-CoA + ACP <=> CoA + Acetyl-ACP  (cytosol)
   Genes: (1590_._608_._peg_._1336 or 1590_._608_._peg_._376) and 1590_._608_._peg_._372

7. Acyl-[acyl-carrier-protein]:malonyl-[acyl-carrier-protein] C-acyltransferase (decarboxylating), EC 2.3.1.179, 2.3.1.180, 2.3.1.41
   Malonyl-acyl-carrierprotein- + Acetyl-ACP => CO2 + Acetoacetyl-ACP + ACP  (cytosol)
   Genes: (1590_._608_._peg_._1336 or 1590_._608_._peg_._376) and 1590_._608_._peg_._372

8. hexanoyl-[acyl-carrier protein]:malonyl-[acyl-carrier-protein] C-acyltransferase (decarboxylating), EC 2.3.1.179, 2.3.1.180, 2.3.1.41
   H+ + Hexanoyl-ACP + Malonyl-acyl-carrierprotein- => CO2 + 3-oxooctanoyl-acp + ACP  (cytosol)
   Genes: (1590_._608_._peg_._1336 or 1590_._608_._peg_._376) and 1590_._608_._peg_._372

9. Decanoyl-[acyl-carrier protein]:malonyl-[acyl-carrier-protein] C-acyltransferase (decarboxylating), EC 2.3.1.179, 2.3.1.180, 2.3.1.41
   Decanoyl-ACP + Malonyl-acyl-carrierprotein- => CO2 + 3-oxododecanoyl-acp + ACP  (cytosol)
   Genes: (1590_._608_._peg_._1336 or 1590_._608_._peg_._376) and 1590_._608_._peg_._372

10. Tetradecanoyl-[acyl-carrier protein]:malonyl-[acyl-carrier-protein] C-acyltransferase (decarboxylating), EC 2.3.1.179, 2.3.1.180, 2.3.1.41
   Myristoyl-ACP + Malonyl-acyl-carrierprotein- => CO2 + 3-oxohexadecanoyl-acp + ACP  (cytosol)
   Genes: (1590_._608_._peg_._1336 or 1590_._608_._peg_._376) and 1590_._608_._peg_._372

11. Octanoyl-[acyl-carrier protein]:malonyl-[acyl-carrier-protein] C-acyltransferase (decarboxylating), EC 2.3.1.179, 2.3.1.180, 2.3.1.41
   Octanoyl-ACP + Malonyl-acyl-carrierprotein- => CO2 + 3-oxodecanoyl-acp + ACP  (cytosol)
   Genes: (1590_._608_._peg_._1336 or 1590_._608_._peg_._376) and 1590_._608_._peg_._372

12. Decanoyl-[acyl-carrier protein]:malonyl-CoA C-acyltransferase(decarboxylating, oxoacyl- and enoyl-reducing), EC 1.3.1.9, 2.3.1.86
   NADH + 2 H+ + (2E)-Decenoyl-[acp] => NAD + Decanoyl-ACP  (cytosol)
   Genes: 1590_._608_._peg_._366

13. Butyryl-[acyl-carrier protein]:malonyl-CoA C-acyltransferase(decarboxylating, oxoacyl- and enoyl-reducing), EC 1.3.1.9, 2.3.1.86
   NADH + 2 H+ + But-2-enoyl-[acyl-carrier protein] => NAD + Butyryl-ACP  (cytosol)
   Genes: 1590_._608_._peg_._366

14. rxn07579, EC 1.3.1.-, 1.3.1.9
   NADH + H+ + (2E)-Octadecenoyl-[acp] <=> NAD + Stearoyl-[acyl-carrier protein]  (cytosol)
   Genes: 1590_._608_._peg_._366

15. Octanoyl-[acyl-carrier protein]:malonyl-CoA C-acyltransferase(decarboxylating, oxoacyl- and enoyl-reducing), EC 1.3.1.9, 2.3.1.86
   NADH + H+ + (2E)-Octenoyl-[acp] => NAD + Octanoyl-ACP  (cytosol)
   Genes: 1590_._608_._peg_._366

16. Hexadecanoyl-[acyl-carrier protein]:malonyl-CoA C-acyltransferase(decarboxylating, oxoacyl- and enoyl-reducing), EC 1.3.1.9, 2.3.1.86
   NADH + H+ + (2E)-Hexadecenoyl-[acp] => NAD + hexadecanoyl-acp  (cytosol)
   Genes: 1590_._608_._peg_._366

17. Tetradecanoyl-[acyl-carrier protein]:malonyl-CoA C-acyltransferase(decarboxylating, oxoacyl- and enoyl-reducing), EC 1.3.1.9, 2.3.1.86
   NADH + 2 H+ + (2E)-Tetradecenoyl-[acp] => NAD + Myristoyl-ACP  (cytosol)
   Genes: 1590_._608_._peg_._366

18. Hexanoyl-[acyl-carrier protein]:malonyl-CoA C-acyltransferase(decarboxylating, oxoacyl- and enoyl-reducing), EC 1.3.1.9, 2.3.1.86
   NADH + H+ + (2E)-Hexenoyl-[acp] => NAD + Hexanoyl-ACP  (cytosol)
   Genes: 1590_._608_._peg_._366

Subsystem: Fatty acid biosynthesis